Organism: Saccharomyces cerevisiae S288C
Source: YMDB

## Proteins
Probable 1-acyl-sn-glycerol-3-phosphate acyltransferase (SLC1, YDL052C, P33333); Glycerol-3-phosphate O-acyltransferase 1 (GPT1, YBL011W, P32784); Glycerol-3-phosphate O-acyltransferase 2 (GPT2, YKR067W, P36148); Lysophospholipid acyltransferase (ALE1, YOR175C, Q08548); CDP-diacylglycerol--glycerol-3-phosphate 3-phosphatidyltransferase (PGS1, YCL004W, P25578); Phosphatidate cytidylyltransferase (CDS1, YBR029C, P38221); Cardiolipin synthase (CRD1, YDL142C, Q07560); Lipase 5 (TGL5, YOR081C, Q12043); Lipase 4 (TGL4, YKR089C, P36165); Phosphatidylglycerophosphatase GEP4, mitochondrial (GEP4, YHR100C, P38812); Taz1p (N1NWI7); Cld1p (N1P9W4); Mitochondrial distribution and morphology protein 35 (MDM35, YKL053C-A, O60200); Mitochondrial distribution and morphology protein 10 (MDM10, YAL010C, P18409); Maintenance of mitochondrial morphology protein 1 (MMM1, YLL006W, P41800); Mitochondrial distribution and morphology protein 34 (MDM34, YGL219C, P53083); Phosphatidate cytidylyltransferase, mitochondrial (TAM41, YGR046W, P53230); Protein UPS1, mitochondrial (UPS1, YLR193C, Q05776); Lysophosphatidic acid:oleoyl-CoA acyltransferase 1 (LOA1, YPR139C, Q06508); Mitochondrial distribution and morphology protein 12 (MDM12, YOL009C, Q92328)

## Metabolites
Coenzyme A; Glycerol 3-phosphate; Pyrophosphate; LPA(16:0/0:0); Cytidine triphosphate; Palmityl-CoA; Dihydroxyacetone phosphate; Cytidine monophosphate; NADPH; NADP; hexadec-2-enoyl-CoA; palmitoyl-CoA; hydron; water; phosphate; PA(16:0/16:1(9Z)); CL(14:1(11Z)/16:1(11Z)/20:0/22:0); 1-MLCL(0:0/16:0/16:0/16:0); 2-MLCL(16:0/16:0/16:0/0:0); CDP-DG(14:1(11Z)/16:1(11Z)); CDP-DG(20:0/22:0); PA(14:1(11Z)/16:1(11Z)); PGP(14:1(11Z)/16:1(11Z)); PG(14:1(11Z)/16:1(11Z)); Glycerone phosphate

## Reactions of these enzymes among the pathway's metabolites
1. PA(14:1(11Z)/16:1(11Z)) + Hydrogen Ion + Cytidine triphosphate => Pyrophosphate + CDP-DG(14:1(11Z)/16:1(11Z)); enzyme: Phosphatidate cytidylyltransferase (CDS1), Phosphatidate cytidylyltransferase, mitochondrial (TAM41)
2. CDP-DG(14:1(11Z)/16:1(11Z)) + Glycerol 3-phosphate => PGP(14:1(11Z)/16:1(11Z)) + Hydrogen Ion + Cytidine monophosphate; enzyme: CDP-diacylglycerol--glycerol-3-phosphate 3-phosphatidyltransferase (PGS1)
3. PGP(14:1(11Z)/16:1(11Z)) + Water => Phosphate + PG(14:1(11Z)/16:1(11Z)); enzyme: Phosphatidylglycerophosphatase GEP4, mitochondrial (GEP4)
4. PG(14:1(11Z)/16:1(11Z)) + CDP-DG(20:0/22:0) => Cytidine monophosphate + Hydrogen Ion + CL(14:1(11Z)/16:1(11Z)/20:0/22:0); enzyme: Cardiolipin synthase (CRD1)
5. CL(14:1(11Z)/16:1(11Z)/20:0/22:0) => 1-MLCL(0:0/16:0/16:0/16:0); enzyme: Cld1p (N1P9W4)
6. 2-MLCL(16:0/16:0/16:0/0:0) => CL(14:1(11Z)/16:1(11Z)/20:0/22:0); enzyme: Taz1p (N1NWI7)

Pathway: Cardiolipin Biosynthesis CL(14:1(11Z)/16:1(11Z)/20:0/22:0) (PW010134)